EMBL GEMs Gardnerella vaginalis ATCC 14019: Purine and Pyrimidine Biosynthesis
Organism: Gardnerella vaginalis ATCC 14019
25 reactions and 21 genes.
The model file names no subsystems; reactions are grouped by the subsystem or pathway that their identifiers have in BiGG, VMH, KEGG or MetaCyc, so a group may be only a fragment of its pathway.

1. Adenylosuccinate synthase (ADSS), EC 6.3.4.4
   L-Aspartate + GTP + IMP -> N6-(1,2-Dicarboxyethyl)-AMP + GDP + 2 H+ + Phosphate  (cytosol)
   Genes: YP_003985164.1

2. Adenylsuccinate lyase (ADSL1r), EC 4.3.2.2
   N6-(1,2-Dicarboxyethyl)-AMP <-> AMP + Fumarate  (cytosol)
   Genes: YP_003985749.1

3. Adenylosuccinate lyase (ADSL2r), EC 4.3.2.2
   (S)-2-[5-Amino-1-(5-phospho-D-ribosyl)imidazole-4-carboxamido]succinate <-> 5-Amino-1-(5-Phospho-D-ribosyl)imidazole-4-carboxamide + Fumarate  (cytosol)
   Genes: YP_003985749.1

4. Phosphoribosylaminoimidazolecarboxamide formyltransferase (AICART), EC 2.1.2.3
   10-Formyltetrahydrofolate + 5-Amino-1-(5-Phospho-D-ribosyl)imidazole-4-carboxamide <-> 5-Formamido-1-(5-phospho-D-ribosyl)imidazole-4-carboxamide + 5,6,7,8-Tetrahydrofolate  (cytosol)
   Genes: YP_003985957.1

5. IMP cyclohydrolase (IMPC), EC 3.5.4.10
   H2O + IMP <-> 5-Formamido-1-(5-phospho-D-ribosyl)imidazole-4-carboxamide  (cytosol)
   Genes: YP_003985957.1

6. Phosphoribosylglycinamide formyltransferase (GARFT), EC 2.1.2.2
   10-Formyltetrahydrofolate + N1-(5-Phospho-D-ribosyl)glycinamide <-> N2-Formyl-N1-(5-phospho-D-ribosyl)glycinamide + H+ + 5,6,7,8-Tetrahydrofolate  (cytosol)
   Genes: YP_003985977.1

7. Phosphoribosylformylglycinamidine synthase (PRFGS), EC 6.3.5.3
   ATP + N2-Formyl-N1-(5-phospho-D-ribosyl)glycinamide + L-Glutamine + H2O -> ADP + 2-(Formamido)-N1-(5-phospho-D-ribosyl)acetamidine + L-Glutamate + H+ + Phosphate  (cytosol)
   Genes: YP_003985979.1

8. Phosphoribosylaminoimidazole synthase (PRAIS), EC 6.3.3.1
   ATP + 2-(Formamido)-N1-(5-phospho-D-ribosyl)acetamidine -> ADP + 5-amino-1-(5-phospho-D-ribosyl)imidazole + 2 H+ + Phosphate  (cytosol)
   Genes: YP_003985981.1

9. Phosphoribosylaminoimidazole carboxylase (AIRC2), EC 6.3.4.18
   5-amino-1-(5-phospho-D-ribosyl)imidazole + ATP + Bicarbonate -> 5-phosphoribosyl-5-carboxyaminoimidazole + ADP + H+ + Phosphate  (cytosol)
   Genes: YP_003985987.1

10. Phosphoribosylaminoimidazole carboxylase (mutase rxn) (AIRC3), EC 5.4.99.18
   5-amino-1-(5-phospho-D-ribosyl)imidazole-4-carboxylate <-> 5-phosphoribosyl-5-carboxyaminoimidazole  (cytosol)
   Genes: YP_003985988.1

11. Aspartate carbamoyltransferase (ASPCT), EC 2.1.3.2
   L-Aspartate + Carbamoyl phosphate -> N-Carbamoyl-L-aspartate + H+ + Phosphate  (cytosol)

12. Dihydroorotase (DHORTS), EC 3.5.2.3
   (S)-Dihydroorotate + H2O <-> N-Carbamoyl-L-aspartate + H+  (cytosol)
   Genes: YP_003985854.1

13. CTP synthase (glutamine) (CTPS2), EC 6.3.4.2
   ATP + L-Glutamine + H2O + UTP -> ADP + CTP + L-Glutamate + 2 H+ + Phosphate  (cytosol)
   Genes: YP_003986189.1

14. Dihydoorotic acid dehydrogenase (quinone8) (DHORD2)
   (S)-Dihydroorotate + Ubiquinone-8 -> Orotate + Ubiquinol-8  (cytosol)
   Genes: YP_003985500.1

15. Orotate phosphoribosyltransferase (ORPT), EC 2.4.2.10
   Orotidine 5'-phosphate + Diphosphate <-> Orotate + 5-Phospho-alpha-D-ribose 1-diphosphate  (cytosol)
   Genes: YP_003985858.1

16. Glutamine phosphoribosyldiphosphate amidotransferase (GLUPRT), EC 2.4.2.14
   L-Glutamine + H2O + 5-Phospho-alpha-D-ribose 1-diphosphate -> L-Glutamate + Diphosphate + 5-Phospho-beta-D-ribosylamine  (cytosol)
   Genes: YP_003985980.1

17. Phosphoribosylglycinamide synthase (PRAGSr), EC 6.3.4.13
   ATP + Glycine + 5-Phospho-beta-D-ribosylamine <-> ADP + N1-(5-Phospho-D-ribosyl)glycinamide + H+ + Phosphate  (cytosol)
   Genes: YP_003985982.1

18. GAR transformylase-T (GART), EC 2.1.2.-
   ATP + Formate + N1-(5-Phospho-D-ribosyl)glycinamide -> ADP + N2-Formyl-N1-(5-phospho-D-ribosyl)glycinamide + H+ + Phosphate  (cytosol)
   Genes: YP_003985977.1

19. Dihydroorotic acid (menaquinone-8) (DHORD5)
   (S)-Dihydroorotate + Menaquinone 8 -> Menaquinol 8 + Orotate  (cytosol)
   Genes: YP_003985500.1 or (YP_003985856.1 and YP_003985857.1)

20. Dihydoorotic acid dehydrogenase  irreversible (DHORDi), EC 1.3.99.11
   (S)-Dihydroorotate + O2 -> Hydrogen peroxide + Orotate  (cytosol)
   Genes: YP_003985500.1

21. IMP dehydrogenase (IMPD), EC 1.1.1.205
   H2O + IMP + NAD+ -> H+ + NADH + Xanthosine 5'-phosphate  (cytosol)
   Genes: YP_003985908.1

22. GMP synthase (GMPS2), EC 6.3.5.2
   ATP + L-Glutamine + H2O + Xanthosine 5'-phosphate -> AMP + L-Glutamate + GMP + 2 H+ + Diphosphate  (cytosol)
   Genes: YP_003985683.1

23. Guanylate kinase  GMPdATP (GK2), EC 2.7.4.8
   DATP + GMP <-> DADP + GDP  (cytosol)

24. Orotidine-5'-phosphate decarboxylase (OMPDC), EC 4.1.1.23
   H+ + Orotidine 5'-phosphate -> CO2 + UMP  (cytosol)
   Genes: YP_003985855.1 or YP_003985864.1

25. Phosphoribosylaminoimidazolesuccinocarboxamide synthase (PRASCSi), EC 6.3.2.6
   5-amino-1-(5-phospho-D-ribosyl)imidazole-4-carboxylate + L-Aspartate + ATP -> (S)-2-[5-Amino-1-(5-phospho-D-ribosyl)imidazole-4-carboxamido]succinate + ADP + H+ + Phosphate  (cytosol)
   Genes: YP_003985978.1

Genes: YP_003985749.1, YP_003985164.1, YP_003985957.1, YP_003985987.1, YP_003985988.1, YP_003986189.1, YP_003985500.1, YP_003985856.1, YP_003985857.1, YP_003985854.1, YP_003985977.1, YP_003985980.1, YP_003985683.1, YP_003985908.1, YP_003985855.1, YP_003985864.1, YP_003985858.1, YP_003985982.1, YP_003985981.1, YP_003985978.1, YP_003985979.1